Glutathione metabolism - Staphylococcus lugdunensis N920143
KEGG pathway sln00480
Organism: Staphylococcus lugdunensis N920143 (Prokaryotes > Bacteria > Bacilli > Staphylococcus)
Derived from the reference map by orthology, which does not show that the pathway is active here.
Class: Metabolism > Metabolism of other amino acids

## Reactions
* 5-Oxoproline => L-Glutamate. ATP + 5-Oxoproline + 2 H2O <=> ADP + Orthophosphate + L-Glutamate (R00251, EC 3.5.2.9). Catalysed by 5-oxoprolinase (ATP-hydrolysing) subunit A: SLUG_13110.
* Glutathione => Glutathione disulfide. Hydrogen peroxide + 2 Glutathione <=> Glutathione disulfide + 2 H2O (R00274, EC 1.11.1.9). Catalysed by glutathione peroxidase: SLUG_15890.
* Glutathione => Cys-Gly + L-Glutamate. Glutathione + H2O <=> Cys-Gly + L-Glutamate (R00494, EC 3.4.19.13). Catalysed by gamma-glutamyltranspeptidase / glutathione hydrolase: SLUG_04630.
* Cys-Gly => Glycine + L-Cysteine. Cys-Gly + H2O <=> L-Cysteine + Glycine (R00899, EC 3.4.11.1). Catalysed by leucyl aminopeptidase: pepA (SLUG_19100).
* Glutathione + L-Amino acid => (5-L-Glutamyl)-L-amino acid + Cys-Gly. Glutathione + L-Amino acid <=> Cys-Gly + (5-L-Glutamyl)-L-amino acid (R01262, EC 2.3.2.2). Catalysed by gamma-glutamyltranspeptidase / glutathione hydrolase: SLUG_04630.
* R-S-Glutathione => R-S-Cysteinylglycine + L-Glutamate. R-S-Glutathione + H2O <=> R-S-Cysteinylglycine + L-Glutamate (R03916, EC 2.3.2.2). Catalysed by gamma-glutamyltranspeptidase / glutathione hydrolase: SLUG_04630.
* R-S-Cysteinylglycine => S-Substituted L-cysteine + Glycine. R-S-Cysteinylglycine + H2O <=> S-Substituted L-cysteine + Glycine (R04951, EC 3.4.11.1). Catalysed by leucyl aminopeptidase: pepA.
* NADP+ => NADPH. Isocitrate + NADP+ <=> 2-Oxoglutarate + CO2 + NADPH + H+ (R00267, EC 1.1.1.42). Catalysed by isocitrate dehydrogenase: citC (SLUG_12330).
* NADP+ => NADPH. 6-Phospho-D-gluconate + NADP+ <=> D-Ribulose 5-phosphate + CO2 + NADPH + H+ (R01528, EC 1.1.1.44). Catalysed by 6-phosphogluconate dehydrogenase: gnd (SLUG_14020).
* NADP+ => NADPH. beta-D-Glucose 6-phosphate + NADP+ <=> D-Glucono-1,5-lactone 6-phosphate + NADPH + H+ (R02736, EC 1.1.1.363, 1.1.1.49). Catalysed by glucose-6-phosphate 1-dehydrogenase: zwf (SLUG_14060).
* L-Ornithine => Putrescine. L-Ornithine <=> Putrescine + CO2 (R00670, EC 4.1.1.17). Catalysed by ornithine decarboxylase: odcI (SLUG_02450).
